L_lactis_3A (DriesClose/Validation-PaRMMoSaHN): glyphosate degradation III
Organism: an organism or community that the file does not name
6 reactions and 5 genes.

1. diphosphate phosphohydrolase (rxn00001_c0), EC 3.6.1.1
   H2O + PPi → 2 Phosphate + H+  (cytosol)
   Genes: EABAIN_09875

2. Triphosphate phosphohydrolase (rxn00106_c0), EC 3.6.1.1
   H2O + Triphosphate → PPi + Phosphate + H+  (cytosol)
   Genes: EABAIN_09875

3. AMP:diphosphate phospho-D-ribosyltransferase (rxn00139_c0), EC 2.4.2.7
   PRPP + Adenine → PPi + H+ + AMP  (cytosol)
   Genes: EABAIN_00100 or EABAIN_03250 or EABAIN_07840

4. GMP:diphosphate 5-phospho-alpha-D-ribosyltransferase (rxn00915_c0), EC 2.4.2.7
   PRPP + Guanine → PPi + H+ + GMP  (cytosol)
   Genes: EABAIN_00100 or EABAIN_03250 or EABAIN_06105 or EABAIN_07840

5. 1-(5'-Phosphoribosyl)-5-amino-4-imidazolecarboxamide:pyrophosphate phosphoribosyltransferase (rxn03039_c0), EC 2.4.2.7
   PRPP + 5-Amino-4-imidazolecarboxyamide → PPi + H+ + AICAR  (cytosol)
   Genes: EABAIN_03250

6. adenine phosphoribosyltransferase (rxn12778_c0), EC 2.4.2.7
   PPi + H+ + AICAR ⇌ PRPP + C04051  (cytosol)
   Genes: EABAIN_03250

Genes: EABAIN_09875, EABAIN_00100, EABAIN_03250, EABAIN_07840, EABAIN_06105